Nitrogen metabolism in Escherichia coli KTE11
Subsystem of AGORA2 Escherichia coli KTE11, a genome-scale metabolic model of Escherichia coli KTE11, version 2.01. It holds 3 reactions and 2 genes.

1. nitric oxide dioxygenase, EC 1.14.12.17
   NADH + 2 Nitric oxide + 2 O2 -> H+ + NAD+ + 2 Nitrate  (cytosol)
   Genes: 1169331.3.2239_88.peg

2. nitric oxide dioxygenase, EC 1.14.12.17
   NADPH + 2 Nitric oxide + 2 O2 -> H+ + NADP+ + 2 Nitrate  (cytosol)
   Genes: 1169331.3.2239_88.peg

3. Ureidoglycolate hydrolase, EC 3.5.3.19
   H2O + 2 H+ + (-)-Ureidoglycolate -> CO2 + glyoxylate + 2 Ammonium  (cytosol)
   Genes: WCO_RS19080